KBase model GCF_000023605.1: Folate biosynthesis
Organism: Pectobacterium carotovorum subsp. carotovorum PC1
13 reactions and 11 genes.
The model file names no subsystems; reactions are grouped by the subsystem or pathway that their identifiers have in BiGG, VMH, KEGG or MetaCyc, so a group may be only a fragment of its pathway.

1. chorismate:L-glutamine aminotransferase, EC 2.6.1.85
   L-Glutamine + Chorismate ⇌ L-Glutamate + ADC  (cytosol)
   Genes: PC1_RS19220 or PC1_RS09980 or PC1_RS09605
   KEGG R01716

2. 7,8-dihydropteroate:L-glutamate ligase (ADP-forming), EC 6.3.2.12, 6.3.2.17
   ATP + L-Glutamate + Dihydropteroate → ADP + Phosphate + H+ + Dihydrofolate  (cytosol)
   Genes: PC1_RS13870
   KEGG R02237

3. Tetrahydrofolate:L-glutamate gamma-ligase (ADP-forming), EC 6.3.2.17
   ATP + L-Glutamate + Tetrahydrofolate → ADP + Phosphate + H+ + THF-L-glutamate  (cytosol)
   Genes: PC1_RS13870
   KEGG R00942

4. 4-amino-4-deoxychorismate pyruvate-lyase, EC 4.1.3.38
   ADC → Pyruvate + H+ + ABEE  (cytosol)
   Genes: PC1_RS12385
   KEGG R05553

5. 2-amino-4-hydroxy-6-hydroxymethyl-7,8-dihydropteridine-diphosphate:4-aminobenzoate 2-amino-4-hydroxydihydropteridine-6-methenyltransferase, EC 2.5.1.15
   ABEE + 2-Amino-4-hydroxy-6-hydroxymethyl-7-8-dihydropteridinediphosphate → PPi + H+ + Dihydropteroate  (cytosol)
   Genes: PC1_RS02820
   KEGG R03067

6. 2-amino-4-hydroxy-6-hydroxymethyl-7,8-dihydropteridine:4-aminobenzoate 2-amino-4-hydroxydihydropteridine-6-methenyltransferase, EC 2.5.1.15
   ABEE + 6-hydroxymethyl dihydropterin ⇌ H2O + Dihydropteroate  (cytosol)
   Genes: PC1_RS02820
   KEGG R03066

7. GTP 8,9-hydrolase, EC 3.5.4.16
   H2O + GTP → Formamidopyrimidine nucleoside triphosphate  (cytosol)
   Genes: PC1_RS08335
   KEGG R00428

8. formamidopyrimidine nucleoside triphosphate amidohydrolase, EC 3.5.4.16
   H2O + Formamidopyrimidine nucleoside triphosphate ⇌ Formate + H+ + 2,5-Diaminopyrimidine nucleoside triphosphate  (cytosol)
   Genes: PC1_RS08335
   KEGG R05046

9. 2,5-Diaminopyrimidine nucleoside triphosphate mutase, EC 3.5.4.16
   2,5-Diaminopyrimidine nucleoside triphosphate ⇌ 2,5-Diamino-6-(5'-triphosphoryl-3',4'-trihydroxy-2'-oxopentyl)- amino-4-oxopyrimidine  (cytosol)
   Genes: PC1_RS08335
   KEGG R05048

10. 2-Amino-4-hydroxy-6-(erythro-1,2,3-trihydroxypropyl) dihydropteridine triphosphate hydrolase, EC 3.5.4.16
   2,5-Diamino-6-(5'-triphosphoryl-3',4'-trihydroxy-2'-oxopentyl)- amino-4-oxopyrimidine → H2O + 7,8-Dihydroneopterin 3'-triphosphate  (cytosol)
   Genes: PC1_RS08335
   KEGG R04639

11. 2-Amino-4-hydroxy-6-(erythro-1,2,3-trihydroxypropyl) dihydropteridine triphosphate phosphohydrolase (alkaline optimum), EC 3.1.3.1
   3 H2O + 7,8-Dihydroneopterin 3'-triphosphate → 3 Phosphate + 3 H+ + Dihydroneopterin  (cytosol)
   Genes: PC1_RS03405 and PC1_RS19540
   KEGG R04620

12. 2-amino-4-hydroxy-6-(D-erythro-1,2,3-trihydroxypropyl)-7,8-dihydropteridine glycolaldehyde-lyase, EC 4.1.2.25
   Dihydroneopterin ⇌ Glycolaldehyde + 6-hydroxymethyl dihydropterin  (cytosol)
   Genes: PC1_RS17015
   KEGG R03504

13. ATP:2-amino-4-hydroxy-6-hydroxymethyl-7,8-dihydropteridine 6'-pyrophosphotransferase, EC 2.7.6.3
   ATP + 6-hydroxymethyl dihydropterin ⇌ AMP + H+ + 2-Amino-4-hydroxy-6-hydroxymethyl-7-8-dihydropteridinediphosphate  (cytosol)
   Genes: PC1_RS15475
   KEGG R03503